AGORA2 Bacillus thuringiensis serovar pakistani str T13001: Purine catabolism
Organism: Bacillus thuringiensis serovar pakistani str T13001
9 reactions and 15 genes.

- 5-amino-1-(5-phospho-D-ribosyl)imidazole-4-carboxylate + H+ → 5-amino-1-(5-phospho-D-ribosyl)imidazole + CO2 in the cytosol. 5aizc decarboxylase (EC 4.1.1.21), encoded by (BTHUR0005_RS01430 and BTHUR0005_RS01435) or BTHUR0005_RS01435 or BTHUR0005_RS01430.
- Adenosine + H2O → Adenine + D-ribose in the cytosol. adenosine hydrolase (EC 3.2.2.8), encoded by BTHUR0005_RS24565 or BTHUR0005_RS11175 or BTHUR0005_RS12405 or BTHUR0005_RS31985 or BTHUR0005_RS16425.
- 2-deoxyadenosine + phosphate ⇌ 2-Deoxy-D-ribose 1-phosphate + Adenine in the cytosol. Purine-Nucleoside Phosphorylase (Deoxyadenosine) (EC 2.4.2.1), encoded by BTHUR0005_RS19225 or BTHUR0005_RS07125 or BTHUR0005_RS23810.
- Deoxyguanosine + phosphate ⇌ 2-Deoxy-D-ribose 1-phosphate + Guanine in the cytosol. Purine-Nucleoside Phosphorylase (Deoxyguanosine) (EC 2.4.2.1, 2.4.2.4), encoded by BTHUR0005_RS07125 or BTHUR0005_RS23810 or BTHUR0005_RS19225.
- Deoxyinosine + phosphate ⇌ 2-Deoxy-D-ribose 1-phosphate + Hypoxanthine in the cytosol. Purine-Nucleoside Phosphorylase (Deoxyinosine) (EC 2.4.2.1, 2.4.2.4), encoded by BTHUR0005_RS19225 or BTHUR0005_RS23810 or BTHUR0005_RS07125.
- Inosine + phosphate ⇌ Hypoxanthine + alpha-D-Ribose 1-phosphate in the cytosol. Purine-Nucleoside Phosphorylase (Inosine) (EC 2.4.2.1, 2.4.2.15), encoded by BTHUR0005_RS07125 or BTHUR0005_RS23810 or BTHUR0005_RS19225.
- Guanosine + phosphate ⇌ Guanine + alpha-D-Ribose 1-phosphate in the cytosol. Purine-Nucleoside Phosphorylase (Guanosine) (EC 2.4.2.1, 2.4.2.15), encoded by BTHUR0005_RS07125 or BTHUR0005_RS23810 or BTHUR0005_RS19225.
- H2O + IMP → Inosine + phosphate in the cytosol. 5-Nucleotidase (IMP) (EC 3.1.3.5, 3.1.3.99), encoded by BTHUR0005_RS14685 or BTHUR0005_RS19155.
- 5-Phospho-alpha-D-ribose 1-diphosphate + Xanthine → Diphosphate + Xanthosine 5-phosphate in the cytosol. xanthine phosphoribosyltransferase (EC 2.4.2.22, 2.4.2.8), encoded by (BTHUR0005_RS22965 or BTHUR0005_RS00285) or BTHUR0005_RS07650.